One subsystem of AGORA2 Escherichia coli EC1869, a genome-scale metabolic model of Escherichia coli EC1869, version 2.01: 29 reactions and 32 genes.

reaction | equation | compartment | EC | gene rule | PMID
4-amino-4-deoxychorismate synthase | chorismate + L-glutamine => 4-amino-4-deoxychorismate + L-glutamate | cytosol | 2.6.1.85 | 1005553.3.2437_22.peg or 1005553.3.4278_21.peg | -
4-aminobenzoate synthase | 4-amino-4-deoxychorismate => 4-Aminobenzoate + H+ + Pyruvate | cytosol | 4.1.3.38 | 1005553.3.1536.peg | -
dihydropteroate synthase | 2-Amino-4-hydroxy-6-hydroxymethyl-7,8-dihydropteridine + 4-Aminobenzoate => Dihydropteroate + H2O | cytosol | 2.5.1.15 | (WP_000764731.1 or ECEC1869_RS06125) or WP_000445231.1 | -
dihydrofolate synthase | ATP + Dihydropteroate + L-glutamate => ADP + 7,8-Dihydrofolate + H+ + phosphate | cytosol | 6.3.2.12 | 1005553.3.3158_11_19.peg | -
dihydrofolate reductase | 7,8-Dihydrofolate + NADP+ <=> Folate + NADPH | cytosol | 1.5.1.3 | ECEC1869_RS14815 or (WP_000624372.1 or ECEC1869_RS24530) | -
Dihydrofolate Reductase | 7,8-Dihydrofolate + H+ + NADPH <=> NADP+ + 5,6,7,8-Tetrahydrofolate | cytosol | 1.5.1.3 | 1005553.3.175_12.peg | -
5-Formyltetrahydrofolate:L-glutamate N-formiminotransferase | 5-formyltetrahydrofolate(2-) + L-glutamate <=> H+ + N-Formyl-L-glutamate + 5,6,7,8-Tetrahydrofolate | cytosol | - | ECEC1869_RS05650 or WP_000004459.1 | -
TetrahydrofolateL-glutamate gamma-ligase (ADP-forming) | ATP + L-glutamate + 5,6,7,8-Tetrahydrofolate => ADP + H+ + phosphate + Tetrahydrofolyl-[Glu](2) | cytosol | 6.3.2.17 | 1005553.3.3158_11_19.peg | -
Glutamate formiminotransferase (EC 2.1.2.5) @ Glutamate formyltransferase | 5-Formiminotetrahydrofolate + L-glutamate <=> N-Formimidoyl-L-glutamate + H+ + 5,6,7,8-Tetrahydrofolate | cytosol | 2.1.2.5 | WP_000004459.1 or ECEC1869_RS05650 | -
Glycine Cleavage System | Glycine + NAD+ + 5,6,7,8-Tetrahydrofolate => CO2 + 5,10-Methylenetetrahydrofolate + NADH + Ammonium | cytosol | 2.1.2.10 | WP_001028610.1 or ECEC1869_RS09385 | -
methylenetetrahydrofolate reductase NADPH2 | 5-Methyltetrahydrofolate + NADP+ <=> 2 H+ + 5,10-Methylenetetrahydrofolate + NADPH | cytosol | 1.5.1.20 | WP_001008791.1 or ECEC1869_RS02075 | -
Methylenetetrahydrofolate Dehydrogenase (NADP) | 5,10-Methylenetetrahydrofolate + NADP+ <=> 5,10-Methenyltetrahydrofolate + NADPH | cytosol | 1.5.1.5 | ECEC1869_RS21965 and ECEC1869_RS21965 | -
aminomethyltransferase | 5-formyltetrahydrofolate(2-) + H+ <=> H2O + 5,10-Methenyltetrahydrofolate | cytosol | - | ECEC1869_RS09385 or WP_001028610.1 | -
Methenyltetrahydrofolate Cyclohydrolase | H2O + 5,10-Methenyltetrahydrofolate <=> 10-Formyltetrahydrofolate + H+ | cytosol | 3.5.4.9 | ECEC1869_RS21965 and ECEC1869_RS21965 | -
Folylpolyglutamate Synthetase (10Fthf) | 10-Formyltetrahydrofolate + ATP + 4 L-glutamate => 10-formyltetrahydrofolate-[Glu](5) + ADP + 3 H2O + H+ + phosphate | cytosol | 6.3.2.17 | ECEC1869_RS10515 and ECEC1869_RS10515 | -
formyltetrahydrofolate deformylase | 10-Formyltetrahydrofolate + H2O => Formate + H+ + 5,6,7,8-Tetrahydrofolate | cytosol | 3.5.1.10 | ECEC1869_RS16970 or WP_000555853.1 | -
rxn03005 | N2-Formyl-N1-(5-phospho-D-ribosyl)glycinamide + 2 H+ + 5,6,7,8-Tetrahydrofolate <=> N1-(5-Phospho-D-ribosyl)glycinamide + H2O + 5,10-Methenyltetrahydrofolate | cytosol | - | ECEC1869_RS09385 or WP_001028610.1 | -
dihydropteroate synthase | 2-Amino-4-hydroxy-6-hydroxymethyl-7,8-dihydropteridine diphosphate + 4-Aminobenzoate => Dihydropteroate + Diphosphate | cytosol | 2.5.1.15 | 1005553.3.4119.peg | -
alkaline phosphatase (Dihydroneopterin) | 7,8-dihydroneopterin 3-triphosphate(4-) + 3 H2O => Dihydroneopterin + 2 H+ + 3 phosphate | cytosol | 3.1.3.1 | WP_001301493.1 or ECEC1869_RS22740 | -
dihydroneopterin aldolase | Dihydroneopterin => 2-Amino-4-hydroxy-6-hydroxymethyl-7,8-dihydropteridine + glycolaldehyde | cytosol | 4.1.2.25 | 1005553.3.3996_7.peg | -
2-amino-4-hydroxy-6-hydroxymethyldihydropteridine diphosphokinase | 2-Amino-4-hydroxy-6-hydroxymethyl-7,8-dihydropteridine + ATP => 2-Amino-4-hydroxy-6-hydroxymethyl-7,8-dihydropteridine diphosphate + AMP + H+ | cytosol | 2.7.6.3 | 1005553.3.273.peg | -
Meso-diaminopimelate D-dehydrogenase | meso-2,6-Diaminoheptanedioate + H2O + NADP+ <=> H+ + L-2-Amino-6-oxopimelate + NADPH + Ammonium | cytosol | 1.4.1.16 | 1005553.3.3736.peg | -
Dihydroneopterin triphosphate pyrophosphatase | 7,8-dihydroneopterin 3-triphosphate(4-) + H2O => Dihydroneopterin monophosphate + H+ + Diphosphate | cytosol | 3.6.1.- | - | -
Dihydroneopterin monophosphate dephosphorylase | Dihydroneopterin monophosphate + H2O => Dihydroneopterin + phosphate | cytosol | 3.6.1.- | - | -
5-Formethyltetrahydrofolate Cyclo-Ligase | 5-formyltetrahydrofolate(2-) + ATP => ADP + 5,10-Methenyltetrahydrofolate + phosphate | cytosol | 6.3.3.2 | WP_000192748.1 or ECEC1869_RS07435 | -
GTP 7, 8-8, 9-Dihydrolase | GTP + H2O => Formamidopyrimidine nucleoside triphosphate | cytosol | 3.5.4.16 | ECEC1869_RS11265 or (WP_001065705.1 or ECEC1869_RS03440) | -
Formamidopyrimidine Nucleoside Triphosphate 7, 8-8, 9-Dihydrolase | Formamidopyrimidine nucleoside triphosphate + H2O => 2,5-Diaminopyrimidine nucleoside triphosphate + Formate + H+ | cytosol | 3.5.4.16 | ECEC1869_RS11265 or (WP_001065705.1 or ECEC1869_RS03440) | -
GTP 7, 8-8, 9-Dihydrolase | 2,5-Diaminopyrimidine nucleoside triphosphate => 2,5-Diamino-6-(5-triphosphoryl-3,4-trihydroxy-2-oxopentyl)- amino-4-oxopyrimidine | cytosol | 3.5.4.16 | ECEC1869_RS11265 or (WP_001065705.1 or ECEC1869_RS03440) | -
2-Amino-4-Hydroxy-6- (Erythro-1, 2, 3-Trihydroxypropyl) Dihydropteridine Triphosphate 7, 8-8, 9-Dihydrolase | 7,8-dihydroneopterin 3-triphosphate(4-) + H2O => 2,5-Diamino-6-(5-triphosphoryl-3,4-trihydroxy-2-oxopentyl)- amino-4-oxopyrimidine | cytosol | 3.5.4.16 | ECEC1869_RS11265 or (ECEC1869_RS03440 or WP_001065705.1) | -

Subsystem: Folate metabolism